De Novo Triacylglycerol Biosynthesis TG(a-25:0/15:0/a-13:0) (SMP0103422, PW104462)

Organism: Mus musculus
Category: Metabolic
Propagated by homology from PW039768

Description
A triglyceride (TG, triacylglycerol, TAG, or triacylglyceride) is an ester derived from glycerol and three fatty acids. Triglycerides are the main constituents of body fat in humans and other animals, as well as vegetable fat. They are also present in the blood to enable the bidirectional transference of adipose fat and blood glucose from the liver, and are a major component of human skin oils (Wikipedia). De novo biosynthesis of triglycerides is also known as the phosphatidic acid pathway, and it is mainly associated with the liver and adipose tissue. All membrane-localized enzymes are coloured dark green in the image. First, dihydroxyacetone phosphate (or glycerone phosphate) from glycolysis is used by the cytosolic enzyme glycerol-3-phosphate dehydrogenase [NAD(+)] to synthesize sn-glycerol 3-phosphate. Second, the mitochondrial outer membrane enzyme glycerol-3-phosphate acyltransferase esterifies an acyl-group to the sn-1 position of sn-glycerol 3-phosphate to form 1-acyl-sn-glycerol 3-phosphate (lysophosphatidic acid or LPA). The next three steps are localized to the endoplasmic reticulum membrane. The enzyme 1-acyl-sn-glycerol-3-phosphate acyltransferase converts LPA into phosphatidic acid (1,2-diacyl-sn-glycerol 3-phosphate) by esterifying an acyl-group to the sn-2 position of the glycerol backbone. Next, magnesium-dependent phosphatidate phosphatase catalyzes the conversion of phosphatidic acid into diacylglycerol. Last, the enzyme diacylglycerol O-acyltransferase synthesizes triacylglycerol from diacylglycerol and a fatty acyl-CoA.

Reactions and transport
1. NADH + Dihydroxyacetone phosphate + Hydrogen Ion => NAD + Glycerol 3-phosphate; catalysed by Glycerol-3-phosphate dehydrogenase [NAD(+)], cytoplasmic (Gpd1)
2. Anteisopentacosanoyl-CoA + Glycerol 3-phosphate => Coenzyme A + LPA(a-25:0/0:0); catalysed by Glycerol-3-phosphate acyltransferase 1, mitochondrial (Gpam)
3. Transport: LPA(a-25:0/0:0) [Mitochondrial Outer Membrane] => LPA(a-25:0/0:0) [Endoplasmic Reticulum Membrane]
4. LPA(a-25:0/0:0) + Pentadecanoyl-CoA => Coenzyme A + PA(a-25:0/15:0); catalysed by 1-acyl-sn-glycerol-3-phosphate acyltransferase beta (Agpat2)
5. PA(a-25:0/15:0) + Water => DG(a-25:0/15:0/0:0) + Phosphate; catalysed by Phosphatidate phosphatase LPIN1 (Lpin1)
6. DG(a-25:0/15:0/0:0) + Anteisotridecanoyl-CoA => Coenzyme A + TG(a-25:0/15:0/a-13:0); catalysed by Diacylglycerol O-acyltransferase 1 (Dgat1)

Linked pathways
Glycolysis via Dihydroxyacetone phosphate

Proteins
Diacylglycerol O-acyltransferase 1 (Dgat1, Q9Z2A7); Glycerol-3-phosphate acyltransferase 1, mitochondrial (Gpam, Q61586); Phosphatidate phosphatase LPIN1 (Lpin1, Q91ZP3); 1-acyl-sn-glycerol-3-phosphate acyltransferase beta (Agpat2, Q8K3K7); Glycerol-3-phosphate dehydrogenase [NAD(+)], cytoplasmic (Gpd1, P13707)

Metabolites
Anteisopentacosanoyl-CoA; Anteisotridecanoyl-CoA; Coenzyme A; DG(a-25:0/15:0/0:0); Dihydroxyacetone phosphate; Glycerol 3-phosphate; Hydrogen Ion; LPA(a-25:0/0:0); NAD; NADH; PA(a-25:0/15:0); Pentadecanoyl-CoA; Phosphate; TG(a-25:0/15:0/a-13:0); Water

References
PMID 8944226